Heme synthesis in Enterococcus faecalis B594
Subsystem of AGORA2 Enterococcus faecalis B594, a genome-scale metabolic model of Enterococcus faecalis B594, version 2.01. It holds 7 reactions and 2 genes.

- Fe2+ + Protoporphyrin => 2 H+ + Protoheme in the cytosol. Ferrochelatase, Cytosol, encoded by SAW_RS13605. MetaNetX MNXR70157.
- L-Glutamate 1-semialdehyde <=> 5-Amino-4-oxopentanoate in the cytosol. glutamate-1-semialdehyde aminotransferase (EC 5.4.3.8), no gene assigned. MetaNetX MNXR2422.
- 2 5-Amino-4-oxopentanoate => 2 H2O + H+ + Porphobilinogen in the cytosol. Porphobilinogen Synthase (EC 4.2.1.24), no gene assigned. Rhea 24067; KEGG R00036; MetaNetX MNXR103095.
- H2O + 4 Porphobilinogen => Hydroxymethylbilane + 4 Ammonium in the cytosol. Hydroxymethylbilane Synthase (EC 2.5.1.61, 4.3.1.8), no gene assigned. Rhea 13188; KEGG R00084; MetaNetX MNXR100658.
- Hydroxymethylbilane => H2O + Uroporphyrinogen III in the cytosol. Uroporphyrinogen-Iii Synthase (EC 4.2.1.75), no gene assigned. KEGG R03165; MetaNetX MNXR105139.
- 4 H+ + Uroporphyrinogen III => 4 CO2 + Coproporphyrinogen III in the cytosol. Uroporphyrinogen Decarboxylase (Uroporphyrinogen Iii) (EC 4.1.1.37), no gene assigned. KEGG R03197; MetaNetX MNXR105140.
- Coproporphyrinogen III + 2 H+ + O2 => 2 CO2 + 2 H2O + Protoporphyrinogen IX in the cytosol. Coproporphyrinogen Oxidase (O2 Required) (EC 1.3.3.3), encoded by SAW_RS10340. Rhea 18260; KEGG R03220; MetaNetX MNXR96880.